Path2Models BMID000000140821: Nitrogen metabolism
Organism: Alkaliphilus oremlandii (strain OhILAs)
16 reactions and 18 genes.
The model assigns no subsystems; reactions are grouped by the KEGG pathway of their KEGG reaction, so a group may be only a fragment of its pathway. Arrows are two-way because the pipeline did not curate directions.

reaction | equation | compartment | EC | gene rule | PMID
L-Glutamate:ammonia ligase (ADP-forming) | H(+) + L-glutamine zwitterion + ADP + phosphate <=> NH4(+) + ATP + L-glutamate | intracellular | 6.3.1.2 | Clos_2098 or Clos_2008 or MetaCyc_GHBG_2159_MONOMER | -
L-Glutamate:NADP+ oxidoreductase (transaminating) | H(+) + 2-oxoglutarate + L-glutamine zwitterion + NADPH <=> NADP(+) + 2 L-glutamate | intracellular | 1.4.1.13 | Clos_0064 or Clos_0851 or Clos_1546 or Clos_2459 | -
L-glutamate:NAD+ oxidoreductase (transaminating) | H(+) + NADH(2-) + 2-oxoglutarate + L-glutamine zwitterion <=> NAD(+) + 2 L-glutamate | intracellular | 1.4.1.14 | Clos_0064 or Clos_0851 or Clos_1546 or Clos_2459 | -
L-glutamate:NAD+ oxidoreductase (deaminating) | H2O + NAD(+) + L-glutamate <=> H(+) + NADH(2-) + NH4(+) + 2-oxoglutarate | intracellular | 1.4.1.2, 1.4.1.3, 1.4.1.4 | Clos_2459 or Clos_0064 or Clos_0851 or Clos_1546 | -
L-Glutamate:NADP+ oxidoreductase (deaminating) | H2O + NADP(+) + L-glutamate <=> H(+) + NH4(+) + 2-oxoglutarate + NADPH | intracellular | 1.4.1.13, 1.4.1.2, 1.4.1.3, 1.4.1.4 | Clos_0064 or Clos_0851 or Clos_1546 or Clos_2459 | -
ammonia:ferricytochrome-c oxidoreductase | 6 H(+) + nitrite + 6 ferrocytochrome c <=> NH4(+) + 2 H2O + 6 ferricytochrome c | intracellular | 1.7.2.2 | Clos_2363 or Clos_2493 | -
NIRBD-RXN.c | 5 H(+) + 3 NADH(2-) + nitrite <=> NH4(+) + 2 H2O + 3 NAD(+) | intracellular | 1.6.6.-, 1.7.1.4 | Clos_2493 or Clos_2363 | -
ammonia:NAD+ oxidoreductase | 2 H(+) + NADH(2-) + hydroxylamine <=> NH4(+) + H2O + NAD(+) | intracellular | 1.7.1.10, 1.7.99.1 | MetaCyc_GHBG_696_MONOMER or MetaCyc_GHBG_2548_MONOMER | -
Nitrite reductase (NAD(P)H) | 5 H(+) + nitrite + 3 NADPH <=> NH4(+) + 2 H2O + 3 NADP(+) | intracellular | 1.7.1.4 | Clos_2493 or Clos_2363 | -
reduced ferredoxin:dinitrogen oxidoreductase (ATP-hydrolysing) | 8 H(+) + 8 reduced ferredoxin + 16 H2O + 16 ATP + dinitrogen <=> 2 NH4(+) + 8 oxidized ferredoxin + 16 ADP + 16 phosphate + H2 | intracellular | 1.18.6.1 | Clos_0309 or MetaCyc_GHBG_328_MONOMER or MetaCyc_GHBG_329_MONOMER or MetaCyc_GHBG_324_MONOMER | -
Ammonia:ferredoxin oxidoreductase | 7 H(+) + nitrite + 6 reduced ferredoxin <=> NH4(+) + 6 oxidized ferredoxin + 2 H2O | intracellular | 1.7.7.1 | Clos_2363 or Clos_2493 | -
Reduced flavodoxin:dinitrogen oxidoreductase (ATP-hydrolysing) | H2O + ATP + 6 a reduced flavodoxin + dinitrogen <=> 2 NH4(+) + 6 an oxidized flavodoxin + ADP + phosphate | intracellular | 1.19.6.1 | Clos_0309 | -
Carbon-dioxide:ammonia ligase (ADP-forming,carbamate-phosphorylating) | 3 H(+) + carbamoyl phosphate(2-) + 2 ADP + phosphate <=> CO(2) + NH4(+) + H2O + 2 ATP | intracellular | 6.3.4.16 | Clos_2181 | -
carbonate hydro-lyase (carbon-dioxide-forming) | H(+) + bicarbonate <=> CO(2) + H2O | intracellular | 1.6.5.4, 4.2.1.1 | - | -
Nitrile aminohydrolase | 2 H2O + a nitrile <=> NH4(+) + fatty acid anion | intracellular | 3.5.5.1, 3.5.5.2, 3.5.5.5, 3.5.5.7 | MetaCyc_GHBG_899_MONOMER or MetaCyc_GHBG_1034_MONOMER | -
ATP:carbamate phosphotransferase | ATP + carbamate <=> carbamoyl phosphate(2-) + ADP | intracellular | 2.7.2.2, 6.3.4.16 | Clos_2181 | -